Phenylalanine metabolism - Neisseria meningitidis 510612 (serogroup A)
KEGG pathway nmx00360
Organism: Neisseria meningitidis 510612 (serogroup A) (Prokaryotes > Bacteria > Betaproteobacteria > Neisseria)
Genes are placed on KEGG's reference pathway by orthology. The organism may not use every step.
Only part of this genome's gene assignments is listed here.
Class: Metabolism > Amino acid metabolism

Reactions
Phenylpyruvate <=> L-Phenylalanine. L-Phenylalanine + 2-Oxoglutarate <=> Phenylpyruvate + L-Glutamate (R00694, EC 2.6.1.1, 2.6.1.57, 2.6.1.9). Catalysed by aspartate aminotransferase: aspC (NMA510612_0810); histidinol-phosphate aminotransferase: hisC (NMA510612_1995); aromatic-amino-acid transaminase: tyrB (NMA510612_2182).
D-Phenylalanine => Phenylpyruvate. D-Phenylalanine + H2O + Quinone <=> Phenylpyruvate + Ammonia + Hydroquinone (R01374, EC 1.4.5.1). Catalysed by D-amino-acid dehydrogenase: dadA (NMA510612_0115).
